One subsystem of AGORA2 Streptococcus mutans TCI 242, a genome-scale metabolic model of Streptococcus mutans TCI 242, version 2.01: 11 reactions and 6 genes.

1. UDP-apiose:apigenin 7-O-beta-D-glucoside 2-O-beta-D-apiofuranosyltransferase
   Apigenin 7-O-beta-D-glucoside + UDP-apiose ⇌ Apigenin 7-O-[beta-D-apiosyl-(1->2)-beta-D-glucoside] + H+ + UDP  (cytosol)
   Genes: KAM_RS0101275

2. Digalacturonate hydrolase
   Digalacturonate + H2O ⇌ 2 D-Galacturonate  (cytosol)
   Genes: WP_002290342.1 or KAM_RS0103945

3. Inulin degradation by beta-2->1-fructanase
   29 H2O + Chicory inulin → 29 D-Fructose + D-glucose  (cytosol)

4. Beta-2-1 fructan degradation, extracellular, EC 3.2.1.65
   2 H2O + Kestose (2 fru, 1 glc inulin-type fructo-oligosaccharide) → 2 D-Fructose + D-glucose  (extracellular space)

5. Beta-2-1 fructan degradation, extracellular, EC 3.2.1.65
   4 H2O + Kestopentaose (4 fru, 1 glc inulin-type fructo-oligosaccharide) → 4 D-Fructose + D-glucose  (extracellular space)

6. Beta-2-1 fructan degradation, extracellular, EC 3.2.1.65
   3 H2O + Kestotetraose (3 fru, 1 glc inulin-type fructo-oligosaccharide) → 3 D-Fructose + D-glucose  (extracellular space)

7. a-galactosidase (stachyose), EC 3.2.1.22
   H2O + Stachyose ⇌ D-Galactose + Raffinose  (cytosol)
   Genes: KAM_RS0103915 or WP_002290347.1

8. Raffinose galactohydrolase, EC 3.2.1.22
   H2O + Raffinose → D-Galactose + Sucrose  (cytosol)
   Genes: KAM_RS0103915 or WP_002290347.1

9. sucrose hydrolyzing enzyme, EC 3.2.1.26
   H2O + Sucrose → D-Fructose + D-glucose  (cytosol)

10. raffinose hydrolyzing enzyme, EC 3.2.1.26
   H2O + Raffinose → D-Fructose + Melibiose  (cytosol)
   Genes: KAM_RS0100340

11. a-galactosidase (melibiose), EC 3.2.1.22
   H2O + Melibiose → D-Galactose + D-glucose  (cytosol)
   Genes: KAM_RS0103915 or WP_002290347.1

Genes: KAM_RS0101275, WP_002290342.1, KAM_RS0103945, KAM_RS0103915, WP_002290347.1, KAM_RS0100340

Subsystem: Plant polysaccharide degradation